Aminosugar metabolism in Salmonella enterica subsp enterica serovar Enteritidis str SE8a
Subsystem of AGORA2 Salmonella enterica subsp enterica serovar Enteritidis str SE8a, a genome-scale metabolic model of Salmonella enterica subsp enterica serovar Enteritidis str SE8a, version 2.01. It holds 19 reactions and 32 genes.

reaction | equation | compartment | EC | gene rule | PMID
ACNML: N-Acetylneuraminate lyase | N-acetylneuraminate => N-acetyl-D-mannosamine + Pyruvate | cytosol | 4.1.3.3 | (WP_001029665.1 or SEE8A_RS42345) or (WP_001029665.1 or SEE8A_RS42345) | -
AMANK: N-Acetyl-D-Mannosamine Kinase | N-acetyl-D-mannosamine + ATP => N-acetyl-D-mannosamine 6-phosphate(2-) + ADP + proton | cytosol | 2.7.1.60 | SEE8A_RS42330 or WP_000208970.1 | -
AMANAPEr: N-acetylmannosamine 6-phosphate epimerase | N-acetyl-D-mannosamine 6-phosphate(2-) <=> N-acetyl-D-glucosamine 6-phosphate(2-) | cytosol | 5.1.3.9 | SEE8A_RS30315 or WP_000054241.1 or SEE8A_RS42335 or WP_000054439.1 | -
ACGAMPM: Phosphoacetylglucosamine Mutase | N-acetyl-D-glucosamine 6-phosphate(2-) <=> N-Acetyl-D-glucosamine 1-phosphate | cytosol | 5.4.2.3 | WP_000816454.1 or SEE8A_RS40490 | -
UAGDP: UDP-N-Acetylglucosamine Diphosphorylase | N-Acetyl-D-glucosamine 1-phosphate + proton + UTP => Diphosphate + UDP-N-acetyl-alpha-D-glucosamine(2-) | cytosol | 2.7.7.23 | 696870.3.1014_5_4.peg | -
UAG2E: UDP-N-acetylglucosamine 2-epimerase | UDP-N-acetyl-alpha-D-glucosamine(2-) <=> UDP-N-acetyl-D-mannosamine | cytosol | 5.1.3.14 | WP_000866685.1 or SEE8A_RS41400 | -
UACMAMO: UDP-N-acetyl-D-mannosamine oxidoreductase | Water + 2 Nicotinamide adenine dinucleotide + UDP-N-acetyl-D-mannosamine => 3 proton + 2 Nicotinamide adenine dinucleotide - reduced + UDP-N-acetyl-D-mannosaminouronate | cytosol | 1.1.1.336 | SEE8A_RS41395 or WP_000011238.1 | -
UAG2EMA: UDP-N-acetyl-D-glucosamine 2-epimerase (Hydrolysis) | Water + UDP-N-acetyl-alpha-D-glucosamine(2-) <=> N-acetyl-D-mannosamine + proton + UDP | cytosol | 3.2.1.183, 5.1.3.14, 5.1.3.7 | WP_000866685.1 or SEE8A_RS41400 | -
UAG4E: UDP-N-Acetylglucosamine 4-Epimerase | UDP-N-acetyl-alpha-D-glucosamine(2-) <=> UDP-N-acetyl-D-galactosamine(2-) | cytosol | 5.1.3.7 | SEE8A_RS38805 or (SEE8A_RS38805 or SEE8A_RS42555 or WP_001265465.1) | -
UAGAAT: UDP-N-acetylglucosamine acyltransferase | (R)-3-Hydroxytetradecanoyl-[acyl-carrier protein] + UDP-N-acetyl-alpha-D-glucosamine(2-) <=> acyl carrier protein + UDP-3-O-(3-hydroxytetradecanoyl)-N-acetylglucosamine | cytosol | 2.3.1.129 | SEE8A_RS35610 or WP_000565950.1 | -
UAGCVT_r: UDP-N-acetylglucosamine 1-carboxyvinyltransferase (EC 2.5.1.7) | Phosphoenolpyruvate + UDP-N-acetyl-alpha-D-glucosamine(2-) <=> hydrogenphosphate + UDP-N-acetyl-3-O-(1-carboxyvinyl)-D-glucosamine | cytosol | 2.5.1.7 | SEE8A_RS37985 or WP_000357287.1 | -
AGDC: N-Acetylglucosamine-6-Phosphate Deacetylase | N-acetyl-D-glucosamine 6-phosphate(2-) + Water => Acetate + D-Glucosamine 6-phosphate | cytosol | 3.5.1.25 | WP_000271186.1 or SEE8A_RS26270 | -
G6PDA: Glucosamine-6-Phosphate Deaminase | D-Glucosamine 6-phosphate + Water => D-Fructose 6-phosphate + Ammonium | cytosol | 3.5.99.6 | SEE8A_RS26265 or WP_001237059.1 | -
GF6PTA: Glutamine-Fructose-6-Phosphate Transaminase | D-Fructose 6-phosphate + L-glutamine => D-Glucosamine 6-phosphate + L-glutamate | cytosol | 2.6.1.16 | 696870.3.1013.peg or 696870.3.2533.peg | -
AHEXASE3: Hexosaminidase | N,N-diacetylchitobiose + Water <=> 2 N-acetyl-D-glucosamine | cytosol | 3.2.1.52 | WP_000529340.1 | -
ACGAMK: N-Acetylglucosamine Kinase | N-acetyl-D-glucosamine + ATP => N-acetyl-D-glucosamine 6-phosphate(2-) + ADP + proton | cytosol | 2.7.1.59 | - | -
CDPGHL: CDPglucose 4,6-hydro-lyase | CDPglucose => CDP-4-dehydro-6-deoxy-D-glucose + Water | cytosol | 4.2.1.45 | SEE8A_RS42545 or (WP_001115195.1 or SEE8A_RS38870) | -
G4E: UDPglucosamine 4-epimerase | UDP-glucosamine <=> UDP-galactosamine | cytosol | - | WP_001265465.1 or SEE8A_RS38805 or SEE8A_RS42555 | -
HEX10: Hexokinase (D-Glucosamine:ATP) | ATP + D-Glucosamine => ADP + D-Glucosamine 6-phosphate + proton | cytosol | 2.7.1.1, 2.7.1.8 | - | -